Alanine and aspartate metabolism in Streptococcus agalactiae STIR CD 21
Subsystem of AGORA2 Streptococcus agalactiae STIR CD 21, a genome-scale metabolic model of Streptococcus agalactiae STIR CD 21, version 2.01. It holds 8 reactions and 8 genes.

1. Alanine Racemase, EC 5.1.1.1
   L-alanine <-> D-alanine  (cytosol)
   Genes: 1154849.3.251.peg
   Rhea 20252; KEGG R00401; MetaNetX MNXR95693

2. D-alanine--D-alanine ligase (EC 6.3.2.4)
   2 D-alanine + ATP -> ADP + D-Alanyl-D-alanine + H+ + phosphate  (cytosol)
   MetaNetX MNXR614

3. N-Acetyl-L-Aspartate Amidohydrolase, EC 3.5.1.15
   N-acetyl-L-aspartate(2-) + H2O -> Acetate + L-aspartate  (cytosol)
   Genes: SAG0125_RS120370
   MetaNetX MNXR101806

4. argininosuccinate synthase, reversible, EC 6.3.4.5
   L-aspartate + ATP + L-citrulline <-> AMP + N(omega)-(L-Arginino)succinate + H+ + Diphosphate  (cytosol)
   Genes: 1154849.3.783_23.peg
   MetaNetX MNXR783

5. Argininosuccinate Lyase, EC 4.3.2.1
   N(omega)-(L-Arginino)succinate <-> L-arginine + Fumarate  (cytosol)
   Genes: 1154849.3.1092_25.peg or 1154849.3.782_26.peg
   Rhea 24023; KEGG R01086; MetaNetX MNXR95948

6. asparagine synthetase, EC 6.3.1.1
   L-aspartate + ATP + Ammonium -> AMP + L-asparagine + H+ + Diphosphate  (cytosol)
   Genes: 1154849.3.827.peg
   MetaNetX MNXR81756

7. L-Asparagine Amidohydrolase / Cyanoamino Acid Metabolism / Nitrogen Metabolism Ec:3.5.1.1 Ec:3.5.1.38
   L-asparagine + H2O -> L-aspartate + Ammonium  (cytosol)
   Genes: 1154849.3.256_15.peg
   MetaNetX MNXR81754

8. Aspartate Transaminase, EC 2.6.1.1
   2-Oxoglutarate + L-aspartate <-> L-glutamate + Oxaloacetate  (cytosol)
   Genes: 1154849.3.1853.peg
   Rhea 21827; KEGG R00355; MetaNetX MNXR96079